blankName (saracardoso/Metabolic_Models): Beta-alanine metabolism
Organism: Homo sapiens
13 reactions and 19 genes.

1. MAR04078, EC 1.5.3.17
   H2O + O2 + spermine => 3-amino-propanal + H2O2 + spermidine  (cytosol)
   Genes: SMOX

2. MAR04079, EC 1.2.1.3
   3-amino-propanal + H2O + NADP+ => beta-alanine + 2 H+ + NADPH  (cytosol)
   Genes: ALDH3A2 or ALDH2 or ALDH1B1 or ALDH9A1 or ALDH7A1

3. MAR04425, EC 6.3.2.11
   ATP + beta-alanine + histidine => AMP + carnosine + H+ + PPi  (cytosol)
   Genes: CARNS1
   Evidence: PMID 448355, 487087 Closed in the default model.

4. MAR04427, EC 3.4.13.3, 3.4.13.20
   carnosine + H2O => beta-alanine + histidine  (cytosol)
   Genes: CNDP2 or CNDP1
   Evidence: PMID 2334521, 4026801

5. MAR07993, EC 1.2.1.3
   3-amino-propanal + H2O + NAD+ => beta-alanine + 2 H+ + NADH  (cytosol)
   Genes: ALDH3A2 or ALDH2 or ALDH1B1 or ALDH9A1 or ALDH7A1 Closed in the default model.

6. MAR07991
   H2O + O2 + spermidine => 1,3-diaminopropane + 4-aminobutanal + H2O2  (cytosol)

7. MAR07992, EC 1.4.3.6, 1.4.3.21, 1.4.3.22
   1,3-diaminopropane + H2O + O2 => 3-amino-propanal + H+ + H2O2 + NH3  (cytosol)
   Genes: AOC1 or AOC3 or AOC2 Closed in the default model.

8. 1, 3-Diaminopropane:Oxygen Oxidoreductase (Deaminating), EC 1.4.3.6
   1,3-diaminopropane + H2O + O2 => 3-amino-propanal + H2O2 + NH4+  (cytosol)
   Genes: AOC1 or AOC3 or AOC2
   Evidence: PMID 15035803, 8920635, 9653080 Closed in the default model.

9. MAR04689
   4-aminobutanal + H2O + NAD+ => 4-aminobutyrate + 2 H+ + NADH  (cytosol)
   Genes: ALDH9A1

10. MAR04174, EC 4.1.1.11, 4.1.1.15
   aspartate + H+ => beta-alanine + CO2  (cytosol)
   Genes: GAD1 or GAD2
   Evidence: PMID 10411630, 12887686, 1516767, 2878977, 6387051, 6707648 Closed in the default model.

11. MAR04330, EC 2.6.1.55, 2.6.1.19
   3-oxopropanoate + glutamate <=> AKG + beta-alanine  (mitochondria)
   Genes: ABAT
   Evidence: PMID 10447691, 23842, 3113494, 3132542, 4154214, 4719123, 7851425

12. MAR04347, EC 3.5.1.6
   3-ureidopropionate + H+ + H2O => beta-alanine + CO2 + NH3  (cytosol)
   Genes: UPB1
   Evidence: PMID 10542323, 15638804, 3678231 Closed in the default model.

13. MAR04735, EC 4.2.1.17
   acrylyl-CoA + H2O <=> 3-hydroxypropionyl-CoA  (mitochondria)
   Genes: HADHA and EHHADH and ECHS1
   Evidence: PMID 10671535